SRR9275439.asm1 (Gibbons-Lab/2021_microbiome_course_data): Nitrogen metabolism
Organism: an organism or community that the file does not name
15 reactions and 11 genes.
The model file names no subsystems; reactions are grouped by the subsystem or pathway that their identifiers have in BiGG, VMH, KEGG or MetaCyc, so a group may be only a fragment of its pathway.

- Agmatine + H2O -> N-Carbamoylputrescine + Ammonium in the cytosol. Agmatine deaminase (EC 3.5.3.12), encoded by k141_51_36.
- N-Carbamoylputrescine + 2 H2O + H+ -> Bicarbonate + Ammonium + Putrescine in the cytosol. N-carbamoylputrescine amidohydrolase, encoded by k141_51_35.
- Allantoin + H2O -> Allantoate + H+ in the cytosol. Allantoinase (EC 3.5.2.5), encoded by k141_32_215.
- CO2 + 5,10-Methylenetetrahydrofolate + NADH + Ammonium -> Glycine + NAD+ + 5,6,7,8-Tetrahydrofolate in the cytosol. Glycine cleavage system, cytosol (EC 1.4.4.2, 1.8.1.4, 2.1.2.10), encoded by k141_30_31.
- H+ + NADH + 2 Nitric oxide -> H2O + Nitrous oxide + NAD+ in the cytosol. NADH:flavorubredoxin oxidoreductase (EC 1.7.1.14), encoded by k141_60_84 or (k141_39_2 and k141_60_84).
- H+ + Nitrous oxide + NADH -> H2O + Nitrogen + NAD+ in the cytosol. Nitrous oxide reductase (nadh) (EC 1.7.99.6), encoded by k141_16_163.
- Nitrate [periplasm] + Ubiquinol-8 [cytosol] -> H2O [periplasm] + Nitrite [periplasm] + Ubiquinone-8 [cytosol]. Nitrate reductase (Ubiquinol-8), no gene assigned.
- 2 H+ [periplasm] + Nitrite [periplasm] + 3 Ubiquinol-8 [cytosol] -> 2 H2O [periplasm] + Ammonium [periplasm] + 3 Ubiquinone-8 [cytosol]. Nitrite Reductase (Ubiquinole-8, periplasm), encoded by k141_35_111.
- 2 H+ [periplasm] + 3 Menaquinol 8 [cytosol] + Nitrite [periplasm] -> 2 H2O [periplasm] + 3 Menaquinone 8 [cytosol] + Ammonium [periplasm]. Nitrite Reductase (Menaquinole-8, periplasm), encoded by k141_35_111.
- 5 H+ + 3 NADPH + Nitrite -> 2 H2O + 3 NADP+ + Ammonium in the cytosol. Nitrite Reductase (NADPH) (EC 1.7.1.4), encoded by k141_76_7.
- 4 H+ + 3 NADH + Nitrite -> H2O + 3 NAD+ + Ammonium hydroxide in the cytosol. Nitrite reductase (NADH), encoded by k141_76_7.
- 4 H+ + 3 NADPH + Nitrite -> H2O + 3 NADP+ + Ammonium hydroxide in the cytosol. Nitrite reductase (NADPH) (EC 1.7.1.4), encoded by k141_76_7.
- H2O + 2 H+ + (-)-Ureidoglycolate -> CO2 + Glyoxylate + 2 Ammonium in the cytosol. Ureidoglycolate hydrolase (EC 3.5.1.116, 3.5.3.19), no gene assigned.
- L-Glutamate + H2O + NAD+ <-> 2-Oxoglutarate + 2 H+ + NADH + Ammonia in the cytosol. Glutamate dehydrogenase (NAD) (EC 1.4.1.2, 1.4.1.3, 1.4.1.4), encoded by k141_110_171.
- 2-Oxoglutarate + 2 Reduced ferredoxin + L-Glutamine + 2 H+ -> 2 Oxidized ferredoxin + 2 L-Glutamate in the cytosol. L-glutamate ferredoxin oxidoreductase (EC 1.4.7.1), encoded by k141_67_21.

Genes: k141_51_36, k141_32_215, k141_51_35, k141_110_171, k141_67_21, k141_30_31, k141_16_163, k141_60_84, k141_39_2, k141_76_7, k141_35_111